# Cardiolipin Biosynthesis CL(22:5(4Z,7Z,10Z,13Z,16Z)/18:0/22:6(4Z,7Z,10Z,13Z,16Z,19Z)/22:5(4Z,7Z,10Z,13Z,16Z)) (SMP0095358, PW096379)

Organism: Rattus norvegicus
Category: Metabolic

## Summary
Cardiolipin (CL) is an important component of the inner mitochondrial membrane where it constitutes about 20% of the total lipid composition. It is essential for the optimal function of numerous enzymes that are involved in mitochondrial energy metabolism (Wikipedia). Cardiolipin biosynthesis occurs mainly in the mitochondria, but there also exists an alternative synthesis route for CDP-diacylglycerol that takes place in the endoplasmic reticulum. This second route may supplement this pathway. All membrane-localized enzymes are coloured dark green in the image. First, dihydroxyacetone phosphate (or glycerone phosphate) from glycolysis is used by the cytosolic enzyme glycerol-3-phosphate dehydrogenase [NAD(+)] to synthesize sn-glycerol 3-phosphate. Second, the mitochondrial outer membrane enzyme glycerol-3-phosphate acyltransferase esterifies an acyl-group to the sn-1 position of sn-glycerol 3-phosphate to form 1-acyl-sn-glycerol 3-phosphate (lysophosphatidic acid or LPA). Third, the enzyme 1-acyl-sn-glycerol-3-phosphate acyltransferase converts LPA into phosphatidic acid (PA or 1,2-diacyl-sn-glycerol 3-phosphate) by esterifying an acyl-group to the sn-2 position of the glycerol backbone. PA is then transferred to the inner mitochondrial membrane to continue cardiolipin synthesis. Fourth, magnesium-dependent phosphatidate cytidylyltransferase catalyzes the conversion of PA into CDP-diacylglycerol. Fifth, CDP-diacylglycerol--glycerol-3-phosphate 3-phosphatidyltransferase synthesizes phosphatidylglycerophosphate (PGP). Sixth, phosphatidylglycerophosphatase and protein-tyrosine phosphatase dephosphorylates PGP to form phosphatidylglycerol (PG). Last, cardiolipin synthase catalyzes the synthesis of cardiolipin by transferring a phosphatidyl group from a second CDP-diacylglycerol to PG. It requires a divalent metal cation cofactor.

## Proteins
Phosphatidate cytidylyltransferase (Cds2, G3V8W2); Phosphatidylglycerophosphatase and protein-tyrosine phosphatase 1 (Ptpmt1, G3V7B6); CDP-diacylglycerol--glycerol-3-phosphate 3-phosphatidyltransferase (Pgs1, D4A5W8); Cardiolipin synthase (CMP-forming) (Crls1, Q5U2V5); Glycerol-3-phosphate dehydrogenase [NAD(+)] (Gpd1l, D3ZAP9); Glycerol-3-phosphate acyltransferase 2, mitochondrial (Gpat2, D3ZI76); 1-acylglycerol-3-phosphate O-acyltransferase 1

## Metabolites
CDP-DG(22:5(4Z,7Z,10Z,13Z,16Z)/18:0); CDP-DG(22:6(4Z,7Z,10Z,13Z,16Z,19Z)/22:5(4Z,7Z,10Z,13Z,16Z)); CL(22:5(4Z,7Z,10Z,13Z,16Z)/18:0/22:6(4Z,7Z,10Z,13Z,16Z,19Z)/22:5(4Z,7Z,10Z,13Z,16Z)); Coenzyme A; Cytidine monophosphate; Cytidine triphosphate; Dihydroxyacetone phosphate; Glycerol 3-phosphate; Hydrogen Ion; LPA(22:5(4Z,7Z,10Z,13Z,16Z)/0:0); NAD; NADH; Osbondoyl-CoA; PA(22:5(4Z,7Z,10Z,13Z,16Z)/18:0); PG(22:5(4Z,7Z,10Z,13Z,16Z)/18:0); PGP(22:5(4Z,7Z,10Z,13Z,16Z)/18:0); Phosphate; Pyrophosphate; Stearoyl-CoA; Water

## Steps
1. NADH + Dihydroxyacetone phosphate + Hydrogen Ion => NAD + Glycerol 3-phosphate; enzyme: Glycerol-3-phosphate dehydrogenase [NAD(+)], cytoplasmic (Gpd1l)
2. Osbondoyl-CoA + Glycerol 3-phosphate => Coenzyme A + LPA(22:5(4Z,7Z,10Z,13Z,16Z)/0:0); enzyme: Glycerol-3-phosphate acyltransferase 2, mitochondrial (Gpat2)
3. Stearoyl-CoA + LPA(22:5(4Z,7Z,10Z,13Z,16Z)/0:0) => Coenzyme A + PA(22:5(4Z,7Z,10Z,13Z,16Z)/18:0); enzyme: 1-acylglycerol-3-phosphate O-acyltransferase 1
4. Transport: PA(22:5(4Z,7Z,10Z,13Z,16Z)/18:0) [Mitochondrial Outer Membrane] => PA(22:5(4Z,7Z,10Z,13Z,16Z)/18:0) [Mitochondrial Inner Membrane]
5. Cytidine triphosphate + PA(22:5(4Z,7Z,10Z,13Z,16Z)/18:0) => CDP-DG(22:5(4Z,7Z,10Z,13Z,16Z)/18:0) + Pyrophosphate; enzyme: Phosphatidate cytidylyltransferase (Cds2); EC 2.7.7.41
6. CDP-DG(22:5(4Z,7Z,10Z,13Z,16Z)/18:0) + Glycerol 3-phosphate => Cytidine monophosphate + PGP(22:5(4Z,7Z,10Z,13Z,16Z)/18:0); enzyme: CDP-diacylglycerol--glycerol-3-phosphate 3-phosphatidyltransferase (Pgs1); EC 2.7.8.5
7. PGP(22:5(4Z,7Z,10Z,13Z,16Z)/18:0) + Water => PG(22:5(4Z,7Z,10Z,13Z,16Z)/18:0) + Phosphate; enzyme: Phosphatidylglycerophosphatase and protein-tyrosine phosphatase 1 (Ptpmt1)
8. PG(22:5(4Z,7Z,10Z,13Z,16Z)/18:0) + CDP-DG(22:6(4Z,7Z,10Z,13Z,16Z,19Z)/22:5(4Z,7Z,10Z,13Z,16Z)) => Cytidine monophosphate + CL(22:5(4Z,7Z,10Z,13Z,16Z)/18:0/22:6(4Z,7Z,10Z,13Z,16Z,19Z)/22:5(4Z,7Z,10Z,13Z,16Z)); enzyme: Cardiolipin synthase (CMP-forming) (Crls1)

## Linked pathways
Glycolysis via Dihydroxyacetone phosphate